Propanoate metabolism in Staphylococcus aureus M0663
Subsystem of AGORA2 Staphylococcus aureus M0663, a genome-scale metabolic model of Staphylococcus aureus M0663, version 2.01. It holds 5 reactions and 7 genes.

1. Acetoacetyl Coenzyme A:Acetate Coa-Transferase, EC 6.2.1.16
   Acetoacetate + ATP + CoA → Acetoacetyl-CoA + AMP + Diphosphate  (cytosol)
   Genes: (B459_RS10335 or B459_RS04885 or B459_RS04615) and unknown gene

2. 2-Oxobutanoate formate lyase, EC 2.3.1.54
   2-Oxobutanoate + CoA → Formate + Propanoyl-CoA  (cytosol)
   Genes: B459_RS04845

3. Phosphate acetyltransferase, EC 2.3.1.8
   phosphate + Propanoyl-CoA → CoA + Propanoyl phosphate  (cytosol)
   Genes: B459_RS10400

4. Propionate kinase, EC 2.7.2.1
   ADP + Propanoyl phosphate ⇌ ATP + Propionate  (cytosol)
   Genes: B459_RS16065

5. Acetate Coenzyme A Ligase (ADP-Forming), EC 6.2.1.13
   ATP + CoA + Propionate → ADP + phosphate + Propanoyl-CoA  (cytosol)
   Genes: B459_RS16175 and unknown gene

Genes: B459_RS10335, B459_RS04885, B459_RS04615, B459_RS16175, B459_RS04845, B459_RS16065, B459_RS10400